One subsystem of The Consensus Genome-Scale Metabolic Model of Yeast (cumbof/muODE), a genome-scale metabolic model of Saccharomyces cerevisiae S288C: 72 reactions and 3 genes.

- laurate [cytoplasm] ⇌ laurate [endoplasmic reticulum membrane]. laurate transport, cytoplasm-ER membrane, no gene assigned.
- myristate [cytoplasm] ⇌ myristate [endoplasmic reticulum membrane]. myristate transport, cytoplasm-ER membrane, no gene assigned.
- palmitate [cytoplasm] ⇌ palmitate [endoplasmic reticulum membrane]. palmitate transport, cytoplasm-ER membrane, no gene assigned.
- palmitoleate [cytoplasm] ⇌ palmitoleate [endoplasmic reticulum membrane]. palmitoleate transport, cytoplasm-ER membrane, no gene assigned.
- stearate [cytoplasm] ⇌ stearate [endoplasmic reticulum membrane]. stearate transport, cytoplasm-ER membrane, no gene assigned.
- oleate [cytoplasm] ⇌ oleate [endoplasmic reticulum membrane]. oleate transport, cytoplasm-ER membrane, no gene assigned.
- malonyl-CoA [cytoplasm] ⇌ malonyl-CoA [endoplasmic reticulum membrane]. malonyl-CoA transport, cytoplasm-ER membrane, no gene assigned.
- lauroyl-CoA [cytoplasm] ⇌ lauroyl-CoA [endoplasmic reticulum membrane]. lauroyl-CoA transport, cytoplasm-ER membrane, no gene assigned.
- myristoyl-CoA [cytoplasm] ⇌ myristoyl-CoA [endoplasmic reticulum membrane]. myristoyl-CoA transport, cytoplasm-ER membrane, no gene assigned.
- palmitoyl-CoA [cytoplasm] ⇌ palmitoyl-CoA [endoplasmic reticulum membrane]. palmitoyl-CoA transport, cytoplasm-ER membrane, no gene assigned.
- palmitoleoyl-CoA(4-) [cytoplasm] ⇌ palmitoleoyl-CoA(4-) [endoplasmic reticulum membrane]. palmitoleoyl-CoA transport, cytoplasm-ER membrane, no gene assigned.
- stearoyl-CoA [cytoplasm] ⇌ stearoyl-CoA [endoplasmic reticulum membrane]. stearoyl-CoA transport, cytoplasm-ER membrane, no gene assigned.
- oleoyl-CoA [cytoplasm] ⇌ oleoyl-CoA [endoplasmic reticulum membrane]. oleoyl-CoA transport, cytoplasm-ER membrane, no gene assigned.
- icosanoyl-CoA [cytoplasm] ⇌ icosanoyl-CoA [endoplasmic reticulum membrane]. icosanoyl-CoA transport, cytoplasm-ER membrane, no gene assigned.
- docosanoyl-CoA [cytoplasm] ⇌ docosanoyl-CoA [endoplasmic reticulum membrane]. docosanoyl-CoA transport, cytoplasm-ER membrane, no gene assigned.
- tetracosanoyl-CoA [cytoplasm] ⇌ tetracosanoyl-CoA [endoplasmic reticulum membrane]. tetracosanoyl-CoA transport, cytoplasm-ER membrane, no gene assigned.
- hexacosanoyl-CoA [cytoplasm] ⇌ hexacosanoyl-CoA [endoplasmic reticulum membrane]. hexacosanoyl-CoA transport, cytoplasm-ER membrane, no gene assigned.
- H+ [cytoplasm] ⇌ H+ [endoplasmic reticulum membrane]. H+ transport, cytoplasm-ER membrane, no gene assigned.
- H2O [cytoplasm] ⇌ H2O [endoplasmic reticulum membrane]. H2O transport, cytoplasm-ER membrane, encoded by AQY2 or AQY1.
- CO2 [cytoplasm] ⇌ CO2 [endoplasmic reticulum membrane]. CO2 transport, cytoplasm-ER membrane, no gene assigned.
- CoA [cytoplasm] ⇌ CoA [endoplasmic reticulum membrane]. coenzyme A transport, cytoplasm-ER membrane, no gene assigned.
- NADPH [cytoplasm] ⇌ NADPH [endoplasmic reticulum membrane]. NADPH transport, cytoplasm-ER membrane, no gene assigned.
- NADP(+) [cytoplasm] ⇌ NADP(+) [endoplasmic reticulum membrane]. NADP(+) transport, cytoplasm-ER membrane, no gene assigned.
- oxygen [cytoplasm] ⇌ oxygen [endoplasmic reticulum membrane]. O2 transport, cytoplasm-ER membrane, no gene assigned.
- NADH [cytoplasm] ⇌ NADH [endoplasmic reticulum membrane]. NADH transport, cytoplasm-ER membrane, no gene assigned.
- NAD [cytoplasm] ⇌ NAD [endoplasmic reticulum membrane]. NAD transport, cytoplasm-ER membrane, no gene assigned.
- glycerol 3-phosphate [cytoplasm] ⇌ glycerol 3-phosphate [endoplasmic reticulum membrane]. glycerol 3-phosphate transport, cytoplasm-ER membrane, no gene assigned.
- dihydroxyacetone phosphate [cytoplasm] ⇌ dihydroxyacetone phosphate [endoplasmic reticulum membrane]. dihydroxyacetone phosphate transport, cytoplasm-ER membrane, no gene assigned.
- diphosphate [cytoplasm] ⇌ diphosphate [endoplasmic reticulum membrane]. diphosphate transport, cytoplasm-ER membrane, no gene assigned.
- phosphate [cytoplasm] ⇌ phosphate [endoplasmic reticulum membrane]. phosphate transport, cytoplasm-ER membrane, no gene assigned.
- CTP [cytoplasm] ⇌ CTP [endoplasmic reticulum membrane]. CTP transport, cytoplasm-ER membrane, no gene assigned.
- CDP [cytoplasm] ⇌ CDP [endoplasmic reticulum membrane]. CDP transport, cytoplasm-ER membrane, no gene assigned.
- CMP [cytoplasm] ⇌ CMP [endoplasmic reticulum membrane]. CMP transport, cytoplasm-ER membrane, no gene assigned.
- CDP-ethanolamine [cytoplasm] ⇌ CDP-ethanolamine [endoplasmic reticulum membrane]. CDP-ethanolamine transport, cytoplasm-ER membrane, no gene assigned.
- CDP-choline [cytoplasm] ⇌ CDP-choline [endoplasmic reticulum membrane]. CDP-choline transport, cytoplasm-ER membrane, no gene assigned.
- ATP [cytoplasm] ⇌ ATP [endoplasmic reticulum membrane]. ATP transport, cytoplasm-ER membrane, no gene assigned.
- AMP [cytoplasm] ⇌ AMP [endoplasmic reticulum membrane]. AMP transport, cytoplasm-ER membrane, no gene assigned.
- L-serine [cytoplasm] ⇌ L-serine [endoplasmic reticulum membrane]. L-serine transport, cytoplasm-ER membrane, encoded by GAP1.
- myo-inositol [cytoplasm] ⇌ myo-inositol [endoplasmic reticulum membrane]. myo-inositol transport, cytoplasm-ER membrane, no gene assigned.
- S-adenosyl-L-methionine [cytoplasm] ⇌ S-adenosyl-L-methionine [endoplasmic reticulum membrane]. S-adenosyl-L-methionine transport, cytoplasm-ER membrane, no gene assigned.
- S-adenosyl-L-homocysteine [cytoplasm] ⇌ S-adenosyl-L-homocysteine [endoplasmic reticulum membrane]. S-adenosyl-L-homocysteine transport, cytoplasm-ER membrane, no gene assigned.
- episterol [cytoplasm] ⇌ episterol [endoplasmic reticulum membrane]. episterol transport, cytoplasm-ER membrane, no gene assigned.
- fecosterol [cytoplasm] ⇌ fecosterol [endoplasmic reticulum membrane]. fecosterol transport, cytoplasm-ER membrane, no gene assigned.
- lanosterol [cytoplasm] ⇌ lanosterol [endoplasmic reticulum membrane]. lanosterol transport, cytoplasm-ER membrane, no gene assigned.
- ergosterol [cytoplasm] ⇌ ergosterol [endoplasmic reticulum membrane]. ergosterol transport, cytoplasm-ER membrane, no gene assigned.
- zymosterol [cytoplasm] ⇌ zymosterol [endoplasmic reticulum membrane]. zymosterol transport, cytoplasm-ER membrane, no gene assigned.
- diglyceride (1-16:0, 2-16:1) [cytoplasm] ⇌ diglyceride (1-16:0, 2-16:1) [endoplasmic reticulum membrane]. diglyceride (1-16:0, 2-16:1) transport, cytoplasm-ER membrane, no gene assigned.
- diglyceride (1-16:1, 2-16:1) [cytoplasm] ⇌ diglyceride (1-16:1, 2-16:1) [endoplasmic reticulum membrane]. diglyceride (1-16:1, 2-16:1) transport, cytoplasm-ER membrane, no gene assigned.
- diglyceride (1-18:0, 2-16:1) [cytoplasm] ⇌ diglyceride (1-18:0, 2-16:1) [endoplasmic reticulum membrane]. diglyceride (1-18:0, 2-16:1) transport, cytoplasm-ER membrane, no gene assigned.
- diglyceride (1-18:1, 2-16:1) [cytoplasm] ⇌ diglyceride (1-18:1, 2-16:1) [endoplasmic reticulum membrane]. diglyceride (1-18:1, 2-16:1) transport, cytoplasm-ER membrane, no gene assigned.
- diglyceride (1-16:0, 2-18:1) [cytoplasm] ⇌ diglyceride (1-16:0, 2-18:1) [endoplasmic reticulum membrane]. diglyceride (1-16:0, 2-18:1) transport, cytoplasm-ER membrane, no gene assigned.
- diglyceride (1-16:1, 2-18:1) [cytoplasm] ⇌ diglyceride (1-16:1, 2-18:1) [endoplasmic reticulum membrane]. diglyceride (1-16:1, 2-18:1) transport, cytoplasm-ER membrane, no gene assigned.
- diglyceride (1-18:0, 2-18:1) [cytoplasm] ⇌ diglyceride (1-18:0, 2-18:1) [endoplasmic reticulum membrane]. diglyceride (1-18:0, 2-18:1) transport, cytoplasm-ER membrane, no gene assigned.
- diglyceride (1-18:1, 2-18:1) [cytoplasm] ⇌ diglyceride (1-18:1, 2-18:1) [endoplasmic reticulum membrane]. diglyceride (1-18:1, 2-18:1) transport, cytoplasm-ER membrane, no gene assigned.
- 1-phosphatidyl-1D-myo-inositol (1-16:0, 2-16:1) [cytoplasm] ⇌ 1-phosphatidyl-1D-myo-inositol (1-16:0, 2-16:1) [endoplasmic reticulum membrane]. 1-phosphatidyl-1D-myo-inositol (1-16:0, 2-16:1) transport, cytoplasm-ER membrane, no gene assigned.
- 1-phosphatidyl-1D-myo-inositol (1-16:1, 2-16:1) [cytoplasm] ⇌ 1-phosphatidyl-1D-myo-inositol (1-16:1, 2-16:1) [endoplasmic reticulum membrane]. 1-phosphatidyl-1D-myo-inositol (1-16:1, 2-16:1) transport, cytoplasm-ER membrane, no gene assigned.
- 1-phosphatidyl-1D-myo-inositol (1-18:0, 2-16:1) [cytoplasm] ⇌ 1-phosphatidyl-1D-myo-inositol (1-18:0, 2-16:1) [endoplasmic reticulum membrane]. 1-phosphatidyl-1D-myo-inositol (1-18:0, 2-16:1) transport, cytoplasm-ER membrane, no gene assigned.
- 1-phosphatidyl-1D-myo-inositol (1-18:1, 2-16:1) [cytoplasm] ⇌ 1-phosphatidyl-1D-myo-inositol (1-18:1, 2-16:1) [endoplasmic reticulum membrane]. 1-phosphatidyl-1D-myo-inositol (1-18:1, 2-16:1) transport, cytoplasm-ER membrane, no gene assigned.
- 1-phosphatidyl-1D-myo-inositol (1-16:0, 2-18:1) [cytoplasm] ⇌ 1-phosphatidyl-1D-myo-inositol (1-16:0, 2-18:1) [endoplasmic reticulum membrane]. 1-phosphatidyl-1D-myo-inositol (1-16:0, 2-18:1) transport, cytoplasm-ER membrane, no gene assigned.
- 1-phosphatidyl-1D-myo-inositol (1-16:1, 2-18:1) [cytoplasm] ⇌ 1-phosphatidyl-1D-myo-inositol (1-16:1, 2-18:1) [endoplasmic reticulum membrane]. 1-phosphatidyl-1D-myo-inositol (1-16:1, 2-18:1) transport, cytoplasm-ER membrane, no gene assigned.
- 1-phosphatidyl-1D-myo-inositol (1-18:0, 2-18:1) [cytoplasm] ⇌ 1-phosphatidyl-1D-myo-inositol (1-18:0, 2-18:1) [endoplasmic reticulum membrane]. 1-phosphatidyl-1D-myo-inositol (1-18:0, 2-18:1) transport, cytoplasm-ER membrane, no gene assigned.
- 1-phosphatidyl-1D-myo-inositol (1-18:1, 2-18:1) [cytoplasm] ⇌ 1-phosphatidyl-1D-myo-inositol (1-18:1, 2-18:1) [endoplasmic reticulum membrane]. 1-phosphatidyl-1D-myo-inositol (1-18:1, 2-18:1) transport, cytoplasm-ER membrane, no gene assigned.
- sn-glycero-3-phosphocholine [endoplasmic reticulum membrane] ⇌ sn-glycero-3-phosphocholine [cytoplasm]. sn-glycero-3-phosphocholine transport, ER membrane-cytoplasm, no gene assigned.
- ergosterol ester backbone [endoplasmic reticulum membrane] ⇌ ergosterol ester backbone [cytoplasm]. ergosterol ester transport, ER membrane-cytoplasm, no gene assigned. pseudo-reaction part of the SLIMEr formalism (PR #112); units in mg/gDWh
- phosphatidyl-L-serine backbone [endoplasmic reticulum membrane] ⇌ phosphatidyl-L-serine backbone [cytoplasm]. phosphatidyl-L-serine transport, ER membrane-cytoplasm, no gene assigned. pseudo-reaction part of the SLIMEr formalism (PR #112); units in mg/gDWh
- phosphatidylcholine backbone [endoplasmic reticulum membrane] ⇌ phosphatidylcholine backbone [cytoplasm]. phosphatidylcholine transport, ER membrane-cytoplasm, no gene assigned. pseudo-reaction part of the SLIMEr formalism (PR #112); units in mg/gDWh
- phosphatidylethanolamine backbone [endoplasmic reticulum membrane] ⇌ phosphatidylethanolamine backbone [cytoplasm]. phosphatidylethanolamine transport, ER membrane-cytoplasm, no gene assigned. pseudo-reaction part of the SLIMEr formalism (PR #112); units in mg/gDWh
- triglyceride backbone [endoplasmic reticulum membrane] ⇌ triglyceride backbone [cytoplasm]. triglyceride transport, ER membrane-cytoplasm, no gene assigned. pseudo-reaction part of the SLIMEr formalism (PR #112); units in mg/gDWh
- phosphatidate backbone [endoplasmic reticulum membrane] → phosphatidate backbone [cytoplasm]. phosphatidate transport, no gene assigned. pseudo-reaction part of the SLIMEr formalism (PR #112); units in mg/gDWh
- diglyceride backbone [endoplasmic reticulum membrane] → diglyceride backbone [cytoplasm]. diglyceride transport, no gene assigned. pseudo-reaction part of the SLIMEr formalism (PR #112); units in mg/gDWh
- sn-2-acyl-1-lysophosphatidylinositol backbone [endoplasmic reticulum membrane] → sn-2-acyl-1-lysophosphatidylinositol backbone [cytoplasm]. sn-2-acyl-1-lysophosphatidylinositol transport, no gene assigned. pseudo-reaction part of the SLIMEr formalism (PR #112); units in mg/gDWh
- ATP [cytoplasm] + ADP [endoplasmic reticulum membrane] ⇌ ADP [cytoplasm] + ATP [endoplasmic reticulum membrane]. ATP transport (EC 2.7.4.6), no gene assigned. added after Gapfilling (PR #185); rhea:34999; unknown transporter

Subsystem: Transport [c, erm]